Citric acid cycle in Escherichia coli O26 H11 str 11368
Subsystem of AGORA2 Escherichia coli O26 H11 str 11368, a genome-scale metabolic model of Escherichia coli O26 H11 str 11368, version 2.01. It holds 25 reactions and 33 genes.

reaction | equation | compartment | EC | gene rule | PMID
ACONTa: aconitase (half-reaction A, Citrate hydro-lyase) | Citrate ⇌ cis-Aconitate + H2O | cytosol | 4.2.1.3 | ECO26_RS00620 or (ECO26_RS09660 and ECO26_RS09660) | -
ACONTb: aconitase (half-reaction B, Isocitrate hydro-lyase) | cis-Aconitate + H2O ⇌ Isocitrate | cytosol | 4.2.1.3 | ECO26_RS00620 or (ECO26_RS09660 and ECO26_RS09660) | -
ICDHxi: isocitrate dehydrogenase NAD irreversible | Isocitrate + NAD+ → 2-Oxoglutarate + CO2 + NADH | cytosol | - | - | -
r0163c: 2-oxoglutarate dehydrogenase | 2-Oxoglutarate + H+ + Thiamine diphosphate → 3-Carboxy-1-hydroxypropyl-ThPP + CO2 | cytosol | 1.2.4.2 | 573235.3.120_13.peg or 573235.3.801_11.peg or 573235.3.802_12.peg | -
3CARLPDH: 3-Carboxy-1-hydroxypropyl-ThPP:lipoamide | 3-Carboxy-1-hydroxypropyl-ThPP + lipoamide ⇌ S-Succinyldihydrolipoamide + Thiamine diphosphate | cytosol | 1.2.4.2 | 573235.3.120_13.peg or 573235.3.801_11.peg or 573235.3.802_12.peg | -
ICDHy: Isocitrate Dehydrogenase (NADP) | Isocitrate + NADP+ → 2-Oxoglutarate + CO2 + NADPH | cytosol | 1.1.1.42 | 573235.3.1694_7.peg | -
ICL: Isocitrate lyase | Isocitrate → glyoxylate + Succinate | cytosol | 4.1.3.1 | 573235.3.5276_41.peg | -
SUCD1i: succinate dehydrogenase | FAD + Succinate → FADH2 + Fumarate | cytosol | - | - | -
FRD2: fumarate reductase | Fumarate + Menaquinol 8 → Menaquinone 8 + Succinate | cytosol | 1.3.99.1 | 573235.3.5493_26.peg or 573235.3.5494_24.peg or 573235.3.5496_22.peg | -
MDH3: Malate dehydrogenase (menaquinone 8 as acceptor) | L-malate + Menaquinone 8 → Menaquinol 8 + Oxaloacetate | cytosol | 1.1.5.4 | 573235.3.3212_40.peg | -
MDH: Malate Dehydrogenase | L-malate + NAD+ ⇌ H+ + NADH + Oxaloacetate | cytosol | 1.1.1.299, 1.1.1.37 | 573235.3.4439_38.peg or 573235.3.940_38.peg | -
OAASr: Oxaloacetate synthase, reversible | Citrate + CoA + H+ ⇌ Acetyl-CoA + H2O + Oxaloacetate | cytosol | 2.3.3.1, 2.3.3.3, 4.1.3.7 | 573235.3.795.peg | -
PPCK: phosphoenolpyruvate carboxykinase | ATP + Oxaloacetate → ADP + CO2 + Phosphoenolpyruvate | cytosol | 4.1.1.49 | - | -
SUCDimq: succinate dehydrogenase (irreversible) (menaquinone8) | Menaquinone 8 + Succinate → Fumarate + Menaquinol 8 | cytosol | - | 573235.3.796_29.peg or 573235.3.797_33.peg | -
FRD3: fumarate reductase | 2-Demethylmenaquinol 8 + Fumarate → 2-Demethylmenaquinone 8 + Succinate | cytosol | 1.3.99.1 | 573235.3.5493_26.peg or 573235.3.5494_24.peg or 573235.3.5496_22.peg | -
SUCDi: succinate dehydrogenase (irreversible) | Ubiquinone-8 + Succinate → Fumarate + Ubiquinol-8 | cytosol | 1.3.5.2 | 573235.3.796_29.peg or 573235.3.797_33.peg | -
FRD7: fumarate reductase | Fumarate + Ubiquinol-8 → Ubiquinone-8 + Succinate | cytosol | 1.3.99.1 | - | -
SUCOAS: succinyl-CoA synthetase (ADP-forming) | ATP + CoA + Succinate ⇌ ADP + phosphate + Succinyl-CoA | cytosol | 6.2.1.5 | 573235.3.803_21.peg or 573235.3.804_20.peg | -
r0556ci: succinyl-CoA:enzyme N6-(dihydrolipoyl)lysine S-succinyltransferase, irreversible | dihydrolipoamide + Succinyl-CoA → S-Succinyldihydrolipoamide + CoA | cytosol | - | 573235.3.120_13.peg or 573235.3.801_11.peg or 573235.3.802_12.peg | -
FUM: Fumarase | Fumarate + H2O ⇌ L-malate | cytosol | 4.2.1.2 | 573235.3.2375_36.peg or 573235.3.2376_34.peg or 573235.3.5404_34.peg or 573235.3.5477_36.peg | -
MALFADOi: (S)-Malate:FAD oxidoreductase, irreversible | FAD + L-malate → FADH2 + Oxaloacetate | cytosol | - | ECO26_RS16395 | -
MDH2: Malate dehydrogenase (ubiquinone 8 as acceptor) | L-malate + Ubiquinone-8 → Oxaloacetate + Ubiquinol-8 | cytosol | 1.1.5.4 | 573235.3.3212_40.peg | -
ME1: malic enzyme (NAD) | L-malate + NAD+ → CO2 + NADH + Pyruvate | cytosol | 1.1.1.38 | ECO26_RS10885 | -
CITL: Citrate Lyase | Citrate → Acetate + Oxaloacetate | cytosol | 4.1.3.6 | ECO26_RS03565 or ECO26_RS03560 or ECO26_RS03570 | -
SUCD4: succinate dehyrdogenase | FADH2 + Ubiquinone-8 ⇌ FAD + Ubiquinol-8 | cytosol | 1.3.99.1 | ((ECO26_RS04085 or ECO26_RS28060) and (ECO26_RS28065 or ECO26_RS04080)) or ECO26_RS04070 or ECO26_RS04075 | -

Genes: 573235.3.120_13.peg, 573235.3.801_11.peg, 573235.3.802_12.peg, ECO26_RS00620, ECO26_RS09660, ECO26_RS03565, ECO26_RS03560, ECO26_RS03570, 573235.3.5493_26.peg, 573235.3.5494_24.peg, 573235.3.5496_22.peg, 573235.3.2375_36.peg, 573235.3.2376_34.peg, 573235.3.5404_34.peg, 573235.3.5477_36.peg, 573235.3.1694_7.peg, 573235.3.5276_41.peg, ECO26_RS16395, 573235.3.4439_38.peg, 573235.3.940_38.peg, 573235.3.3212_40.peg, ECO26_RS10885, 573235.3.795.peg, ECO26_RS04085, ECO26_RS28060, ECO26_RS28065, ECO26_RS04080, ECO26_RS04070, ECO26_RS04075, 573235.3.796_29.peg, 573235.3.797_33.peg, 573235.3.803_21.peg, 573235.3.804_20.peg